KBase model GCF_000525655.1: Reactions with no subsystem (part 2 of 2)
Organism: Corynebacterium falsenii DSM 44353
185 reactions and 169 genes.

- 24 UDP-N-acetylglucosamine + Isoheptadecanoyllipoteichoic acid (n=24), linked, unsubstituted ⇌ 24 UDP + Isoheptadecanoyllipoteichoic acid (n=24), linked, N-acetyl-D-glucosamine in the cytosol. isoheptadecanoyl-lipoteichoic acid synthesis (n=24), linked, N-acetylglucosamine substituted (EC 2.7.8.-), encoded by BI88_RS07250.
- ATP + CoA + fa1 → PPi + AMP + fa1coa in the cytosol. FACOAL140(ISO) (EC 6.2.1.3), encoded by BI88_RS03380 and BI88_RS00240 and BI88_RS00845 and BI88_RS08470 and BI88_RS01780 and BI88_RS10430 and BI88_RS11210 and BI88_RS01340.
- fa1coa + 1-isotetradecanoyl-sn-glycerol 3-phosphate → CoA + H+ + 1,2-diisotetradecanoyl-sn-glycerol 3-phosphate in the cytosol. isotetradecanoyl-1-acylglycerol-3-phosphate O-acyltransferase (EC 2.3.1.51), encoded by BI88_RS04170.
- CTP + 1,2-diisotetradecanoyl-sn-glycerol 3-phosphate ⇌ PPi + H+ + CDP-1,2-diisotetradecanoylglycerol in the cytosol. isotetradecanoyl-phosphatidate cytidylyltransferase (EC 2.7.7.41), encoded by BI88_RS06360.
- Glycerol-3-phosphate + CDP-1,2-diisotetradecanoylglycerol ⇌ CMP + Diisotetradecanoylphosphatidylglycerophosphate in the cytosol. isotetradecanoyl-CDPdiacylglycerol:sn-glycerol-3-phosphate 3-phosphatidyltransferase (EC 2.7.8.5), encoded by BI88_RS05785 and BI88_RS06115.
- 24 UDP-glucose + Isotetradecanoyllipoteichoic acid (n=24), linked, unsubstituted ⇌ 24 UDP + Isotetradecanoyllipoteichoic acid (n=24), linked, glucose substituted in the cytosol. isotetradecanoyl-lipoteichoic acid synthesis (n=24), linked, glucose substituted (EC 2.4.1.52), encoded by BI88_RS04160.
- ATP + CoA + fa11 → PPi + AMP + fa11coa in the cytosol. FACOAL170(ISO) (EC 6.2.1.3), encoded by BI88_RS03380 and BI88_RS00240 and BI88_RS00845 and BI88_RS08470 and BI88_RS01780 and BI88_RS10430 and BI88_RS11210 and BI88_RS01340.
- fa11coa + 1-isoheptadecanoyl-sn-glycerol 3-phosphate → CoA + H+ + 1,2-diisoheptadecanoyl-sn-glycerol 3-phosphate in the cytosol. isoheptadecanoyl-1-acylglycerol-3-phosphate O-acyltransferase (EC 2.3.1.51), encoded by BI88_RS04170.
- CTP + 1,2-diisoheptadecanoyl-sn-glycerol 3-phosphate ⇌ PPi + H+ + CDP-1,2-diisoheptadecanoylglycerol in the cytosol. isoheptadecanoyl-phosphatidate cytidylyltransferase (EC 2.7.7.41), encoded by BI88_RS06360.
- Glycerol-3-phosphate + CDP-1,2-diisoheptadecanoylglycerol ⇌ CMP + Diisoheptadecanoylphosphatidylglycerophosphate in the cytosol. isoheptadecanoyl-CDPdiacylglycerol:sn-glycerol-3-phosphate 3-phosphatidyltransferase (EC 2.7.8.5), encoded by BI88_RS05785 and BI88_RS06115.
- H2O + Diisoheptadecanoylphosphatidylglycerophosphate → Phosphate + H+ + Diisoheptadecanoylphosphatidylglycerol in the cytosol. isoheptadecanoyl-Phosphatidylglycerophosphate phosphohydrolase (EC 3.1.3.27), no gene assigned.
- L-Serine + CDP-1,2-diisoheptadecanoylglycerol → CMP + 2 H+ + Diisoheptadecanoylphosphatidylserine in the cytosol. isoheptadecanoyl-CDPdiacylglycerol-serine O-phosphatidyltransferase (EC 2.7.8.8), no gene assigned.
- 2 H+ + Diisoheptadecanoylphosphatidylserine → CO2 + Diisoheptadecanoylphosphatidylethanolamine in the cytosol. isoheptadecanoyl-phosphatidylserine decarboxylase (EC 4.1.1.65), no gene assigned.
- Glycerol-3-phosphate + fa11coa → CoA + 1-isoheptadecanoyl-sn-glycerol 3-phosphate in the cytosol. isoheptadecanoyl-glycerol-3-phosphate O-acyltransferase (EC 2.3.1.15), no gene assigned.
- 24 UDP-glucose + Isohexadecanoyllipoteichoic acid (n=24), linked, unsubstituted ⇌ 24 UDP + Isohexadecanoyllipoteichoic acid (n=24), linked, glucose substituted in the cytosol. isohexadecanoyl-lipoteichoic acid synthesis (n=24), linked, glucose substituted (EC 2.4.1.52), encoded by BI88_RS04160.
- 24 UDP-glucose + Isoheptadecanoyllipoteichoic acid (n=24), linked, unsubstituted ⇌ 24 UDP + Isoheptadecanoyllipoteichoic acid (n=24), linked, glucose substituted in the cytosol. isoheptadecanoyl-lipoteichoic acid synthesis (n=24), linked, glucose substituted (EC 2.4.1.52), encoded by BI88_RS04160.
- 24 UDP-N-acetylglucosamine + Stearoyllipoteichoic acid (n=24), linked, unsubstituted ⇌ 24 UDP + Stearoyllipoteichoic acid (n=24), linked, N-acetyl-D-glucosamine in the cytosol. stearoyl-lipoteichoic acid synthesis (n=24), linked, N-acetylglucosamine substituted (EC 2.7.8.-), encoded by BI88_RS07250.
- ATP + CoA + fa3 → PPi + AMP + fa3coa in the cytosol. FACOAL150(ISO) (EC 6.2.1.3), encoded by BI88_RS03380 and BI88_RS00240 and BI88_RS00845 and BI88_RS08470 and BI88_RS01780 and BI88_RS10430 and BI88_RS11210 and BI88_RS01340.
- fa3coa + 1-isopentadecanoyl-sn-glycerol 3-phosphate → CoA + H+ + 1,2-diisopentadecanoyl-sn-glycerol 3-phosphate in the cytosol. isopentadecanoyl-1-acylglycerol-3-phosphate O-acyltransferase (EC 2.3.1.51), encoded by BI88_RS04170.
- CTP + 1,2-diisopentadecanoyl-sn-glycerol 3-phosphate ⇌ PPi + H+ + CDP-1,2-diisopentadecanoylglycerol in the cytosol. isopentadecanoyl-phosphatidate cytidylyltransferase (EC 2.7.7.41), encoded by BI88_RS06360.
- Glycerol-3-phosphate + CDP-1,2-diisopentadecanoylglycerol ⇌ CMP + Diisopentadecanoylphosphatidylglycerophosphate in the cytosol. isopentadecanoyl-CDPdiacylglycerol:sn-glycerol-3-phosphate 3-phosphatidyltransferase (EC 2.7.8.5), encoded by BI88_RS05785 and BI88_RS06115.
- NAD + Dihydrolipoamide ⇌ NADH + H+ + Lipoamide in the cytosol. Dihydrolipoamide:NAD+ oxidoreductase (EC 1.8.1.4), encoded by BI88_RS10635 or BI88_RS05075.
- 24 UDP-N-acetylglucosamine + Isohexadecanoyllipoteichoic acid (n=24), linked, unsubstituted ⇌ 24 UDP + Isohexadecanoyllipoteichoic acid (n=24), linked, N-acetyl-D-glucosamine in the cytosol. isohexadecanoyl-lipoteichoic acid synthesis (n=24), linked, N-acetylglucosamine substituted (EC 2.7.8.-), encoded by BI88_RS07250.
- H+ + Myristoyl-CoA + 1-tetradecanoyl-sn-glycerol 3-phosphate → CoA + 1,2-ditetradecanoyl-sn-glycerol 3-phosphate in the cytosol. myristoyl-1-acylglycerol-3-phosphate O-acyltransferase (EC 2.3.1.51), encoded by BI88_RS04170.
- NADPH + H+ + 6-methyl-3-oxo-heptanoyl-ACP ⇌ NADP + 6-methyl-3-hydroxy-heptanoyl-ACP in the cytosol. 6-methyl-3-oxo-heptanoyl-ACP:NADP+ oxidoreductase (EC 1.1.1.0), encoded by BI88_RS04625 and BI88_RS05065.
- NADH + H+ + (2E)-Dodecenoyl-CoA → NAD + Lauroyl-CoA in the cytosol. acyl-CoA dehydrogenase (dodecanoyl-CoA), encoded by BI88_RS01350.
- Lauroyl-CoA + ACP → CoA + Dodecanoyl-ACP in the cytosol. [Acyl-carrier-protein] acetyltransferase, no gene assigned.
- H2O + 5-Hydroxyisourate → CO2 + H+ + Allantoin in the cytosol. rxn04133, no gene assigned.
- H2O + Acetamide → NH3 + Acetate in the cytosol. Acetamide amidohydrolase (EC 3.5.1.4), encoded by BI88_RS01150.
- 24 UDP-glucose + Stearoyllipoteichoic acid (n=24), linked, unsubstituted ⇌ 24 UDP + Stearoyllipoteichoic acid (n=24), linked, glucose substituted in the cytosol. stearoyl-lipoteichoic acid synthesis (n=24), linked, glucose substituted (EC 2.4.1.52), encoded by BI88_RS04160.
- 24 UDP-N-acetylglucosamine + Myristoyllipoteichoic acid (n=24), linked, unsubstituted ⇌ 24 UDP + Myristoyllipoteichoic acid (n=24), linked, N-acetyl-D-glucosamine in the cytosol. myristoyl-lipoteichoic acid synthesis (n=24), linked, N-acetylglucosamine substituted (EC 2.7.8.-), encoded by BI88_RS07250.
- NADP + Protein dithiol ⇌ NADPH + H+ + Protein disulfide in the cytosol. protein-dithiol:NADP+ oxidoreductase (EC 1.8.1.8), encoded by BI88_RS06340 and BI88_RS11500 and BI88_RS07525 and BI88_RS09205 and BI88_RS11405 and BI88_RS04175 and BI88_RS06285 and BI88_RS08345.
- O2 + 2 Isobutyryl-CoA → 2 H2O + 2 Methacrylyl-CoA in the cytosol. 2-Methylpropanoyl-CoA:oxygen 2,3-oxidoreductase (EC 1.3.99.2), encoded by BI88_RS01750 and BI88_RS07575 and BI88_RS07930 and BI88_RS10740.
- NADPH + H+ + 12-methyl-3-oxo-tridecanoyl-ACP ⇌ NADP + 12-methyl-3-hydroxy-tridecanoyl-ACP in the cytosol. 12-methyl-3-oxo-tridecanoyl-ACP:NADP+ oxidoreductase (EC 1.1.1.0), encoded by BI88_RS04625 and BI88_RS05065.
- 24 UDP-N-acetylglucosamine + Isotetradecanoyllipoteichoic acid (n=24), linked, unsubstituted ⇌ 24 UDP + Isotetradecanoyllipoteichoic acid (n=24), linked, N-acetyl-D-glucosamine in the cytosol. isotetradecanoyl-lipoteichoic acid synthesis (n=24), linked, N-acetylglucosamine substituted (EC 2.7.8.-), encoded by BI88_RS07250.
- Palmitoyl-CoA + 1-hexadecanoyl-sn-glycerol 3-phosphate → CoA + 1,2-dihexadecanoyl-sn-glycerol 3-phosphate in the cytosol. palmitoyl-1-acylglycerol-3-phosphate O-acyltransferase (EC 2.3.1.51), encoded by BI88_RS04170.
- H2O + Adenosine 3-5-bisphosphate → Phosphate + AMP in the cytosol. Adenosine 3',5'-bisphosphate 3'-phosphohydrolase (EC 3.1.3.7), no gene assigned.
- NAD + 4-Hydroxy-benzylalcohol → NADH + H+ + p-Hydroxybenzaldehyde in the cytosol. 4-hydroxy-benzyl-alcohol dehydrogenase, no gene assigned.
- O2 + 2 2-Octaprenylphenol → 2 2-Octaprenyl-6-hydroxyphenol in the cytosol. 2-octaprenylphenol hydroxylase, no gene assigned.
- O2 + 2-Octaprenyl-6-methoxyphenol → H2O + 2-Octaprenyl-6-methoxy-1,4-benzoquinone in the cytosol. 2-octaprenyl-6-methoxyphenol hydroxylase, no gene assigned.
- S-Adenosyl-L-methionine + Tetrahydropteroyltri-L-glutamate → S-Adenosyl-homocysteine + H+ + 5-Methyltetrahydropteroyltri-L-glutamate in the cytosol. Methyltransferase (EC 2.1.1.-), encoded by BI88_RS01395.
- NADPH + H+ + 13-methyl-3-oxo-tetra-decanoyl-ACP ⇌ NADP + 13-methyl-3-hydroxy-tetra-decanoyl-ACP in the cytosol. 13-methyl-3-oxo-tetra-decanoyl-ACP:NADP+ oxidoreductase (EC 1.1.1.0), encoded by BI88_RS04625 and BI88_RS05065.
- 13-methyl-3-hydroxy-tetra-decanoyl-ACP → H2O + 13-methyl-trans-tetra-dec-2-enoyl-ACP in the cytosol. 13-methyl-3-hydroxy-tetra-decanoyl-ACP hydro-lyase (EC 4.2.1.0), no gene assigned.
- NADH + H+ + 13-methyl-trans-tetra-dec-2-enoyl-ACP → NAD + 13-methyl-tetra-decanoyl-ACP in the cytosol. 13-methyl-trans-tetra-dec-2-enoyl-ACP:NAD+ oxidoreductase (A-specific) (EC 1.3.1.0), no gene assigned.
- Malonyl-acyl-carrierprotein- + 13-methyl-tetra-decanoyl-ACP → CO2 + ACP + 15-methyl-3-oxo-hexa-decanoyl-ACP in the cytosol. 13-methyl-tetra-decanoyl-ACP:malonyl-[acyl-carrier-protein] C-acyltransferase (decarboxylating) (EC 2.3.1.0), no gene assigned.
- Myristoyl-CoA + ACP → CoA + Myristoyl-ACP in the cytosol. [Acyl-carrier-protein] acetyltransferase, no gene assigned.
- 2-Methylbutyryl-CoA + ACP → CoA + H+ + 2-methylbutyryl-ACP in the cytosol. 2-methylbutanoyl-CoA:[acyl-carrier-protein] transferase (EC 2.3.1.0), no gene assigned.
- Malonyl-acyl-carrierprotein- + 2-methylbutyryl-ACP → CO2 + ACP + 4-methyl-3-oxo-hexanoyl-ACP in the cytosol. 4-methyl-3-oxo-hexanoyl-ACP:malonyl-[acyl-carrier-protein] C-acyltransferase (decarboxylating) (EC 2.3.1.0), no gene assigned.
- Isovaleryl-CoA + ACP → CoA + H+ + isovaleryl-ACP in the cytosol. 3-methylbutanoyl-CoA:[acyl-carrier-protein] transferase (EC 2.3.1.0), no gene assigned.
- Malonyl-acyl-carrierprotein- + isovaleryl-ACP → CO2 + ACP + 5-methyl-3-oxo-hexanoyl-ACP in the cytosol. 3-methylbutanoyl-ACP:malonyl-[acyl-carrier-protein] C-acyltransferase (decarboxylating) (EC 2.3.1.0), no gene assigned.
- NADPH + H+ + 5-methyl-3-oxo-hexanoyl-ACP ⇌ NADP + 5-methyl-3-hydroxy-hexanoyl-ACP in the cytosol. 5-methyl-3-oxo-hexanoyl-ACP:NADP+ oxidoreductase (EC 1.1.1.0), encoded by BI88_RS04625 and BI88_RS05065.
- 5-methyl-3-hydroxy-hexanoyl-ACP → H2O + 5-methyl-trans-hex-2-enoyl-ACP in the cytosol. 5-methyl-3-hydroxy-hexanoyl-ACP hydro-lyase (EC 4.2.1.0), no gene assigned.
- NADH + H+ + 5-methyl-trans-hex-2-enoyl-ACP → NAD + 5-methyl-hexanoyl-ACP in the cytosol. 5-methyl-trans-hex-2-enoyl-ACP:NAD+ oxidoreductase (A-specific) (EC 1.3.1.0), no gene assigned.
- Malonyl-acyl-carrierprotein- + 5-methyl-hexanoyl-ACP → CO2 + ACP + 7-methyl-3-oxo-octanoyl-ACP in the cytosol. 5-methyl-hexanoyl-ACP:malonyl-[acyl-carrier-protein] C-acyltransferase (decarboxylating) (EC 2.3.1.0), no gene assigned.
- NADPH + H+ + 7-methyl-3-oxo-octanoyl-ACP ⇌ NADP + 7-methyl-3-hydroxy-octanoyl-ACP in the cytosol. 7-methyl-3-oxo-octanoyl-ACP:NADP+ oxidoreductase (EC 1.1.1.0), encoded by BI88_RS04625 and BI88_RS05065.
- 7-methyl-3-hydroxy-octanoyl-ACP → H2O + 7-methyl-trans-oct-2-enoyl-ACP in the cytosol. 7-methyl-3-hydroxy-octanoyl-ACP hydro-lyase (EC 4.2.1.0), no gene assigned.
- NADH + H+ + 7-methyl-trans-oct-2-enoyl-ACP → NAD + 7-methyl-octanoyl-ACP in the cytosol. 7-methyl-trans-oct-2-enoyl-ACP:NAD+ oxidoreductase (A-specific) (EC 1.3.1.0), no gene assigned.
- Malonyl-acyl-carrierprotein- + 7-methyl-octanoyl-ACP → CO2 + ACP + 9-methyl-3-oxo-decanoyl-ACP in the cytosol. 7-methyl-octanoyl-ACP:malonyl-[acyl-carrier-protein] C-acyltransferase (decarboxylating) (EC 2.3.1.0), no gene assigned.
- NADPH + H+ + 9-methyl-3-oxo-decanoyl-ACP ⇌ NADP + 9-methyl-3-hydroxy-decanoyl-ACP in the cytosol. 9-methyl-3-oxo-decanoyl-ACP:NADP+ oxidoreductase (EC 1.1.1.0), encoded by BI88_RS04625 and BI88_RS05065.
- 9-methyl-3-hydroxy-decanoyl-ACP → H2O + 9-methyl-trans-dec-2-enoyl-ACP in the cytosol. 9-methyl-3-hydroxy-decanoyl-ACP hydro-lyase (EC 4.2.1.0), no gene assigned.
- NADH + H+ + 9-methyl-trans-dec-2-enoyl-ACP → NAD + 9-methyl-decanoyl-ACP in the cytosol. 9-methyl-trans-dec-2-enoyl-ACP:NAD+ oxidoreductase (A-specific) (EC 1.3.1.0), no gene assigned.
- Malonyl-acyl-carrierprotein- + 9-methyl-decanoyl-ACP → CO2 + ACP + 11-methyl-3-oxo-dodecanoyl-ACP in the cytosol. 9-methyl-decanoyl-ACP:malonyl-[acyl-carrier-protein] C-acyltransferase (decarboxylating) (EC 2.3.1.0), no gene assigned.
- NADPH + H+ + 11-methyl-3-oxo-dodecanoyl-ACP ⇌ NADP + 11-methyl-3-hydroxy-dodecanoyl-ACP in the cytosol. 11-methyl-3-oxo-dodecanoyl-ACP:NADP+ oxidoreductase (EC 1.1.1.0), encoded by BI88_RS04625 and BI88_RS05065.
- 11-methyl-3-hydroxy-dodecanoyl-ACP → H2O + 11-methyl-trans-dodec-2-enoyl-ACP in the cytosol. 11-methyl-3-hydroxy-dodecanoyl-ACP hydro-lyase (EC 4.2.1.0), no gene assigned.
- NADH + H+ + 11-methyl-trans-dodec-2-enoyl-ACP → NAD + 11-methyl-dodecanoyl-ACP in the cytosol. 11-methyl-trans-dodec-2-enoyl-ACP:NAD+ oxidoreductase (A-specific) (EC 1.3.1.0), no gene assigned.
- Malonyl-acyl-carrierprotein- + 11-methyl-dodecanoyl-ACP → CO2 + ACP + 13-methyl-3-oxo-tetra-decanoyl-ACP in the cytosol. 11-methyl-dodecanoyl-ACP:malonyl-[acyl-carrier-protein] C-acyltransferase (decarboxylating) (EC 2.3.1.0), no gene assigned.
- NADPH + H+ + 4-methyl-3-oxo-hexanoyl-ACP ⇌ NADP + 4-methyl-3-hydroxy-hexanoyl-ACP in the cytosol. 4-methyl-3-oxo-hexanoyl-ACP:NADP+ oxidoreductase (EC 1.1.1.0), encoded by BI88_RS04625 and BI88_RS05065.
- 4-methyl-3-hydroxy-hexanoyl-ACP → H2O + 4-methyl-trans-hex-2-enoyl-ACP in the cytosol. 4-methyl-3-hydroxy-hexanoyl-ACP hydro-lyase (EC 4.2.1.0), no gene assigned.
- NADH + H+ + 4-methyl-trans-hex-2-enoyl-ACP → NAD + 4-methyl-hexanoyl-ACP in the cytosol. 4-methyl-trans-hex-2-enoyl-ACP:NAD+ oxidoreductase (A-specific) (EC 1.3.1.0), no gene assigned.
- Malonyl-acyl-carrierprotein- + 4-methyl-hexanoyl-ACP → CO2 + ACP + 6-methyl-3-oxo-octanoyl-ACP in the cytosol. 4-methyl-hexanoyl-ACP:malonyl-[acyl-carrier-protein] C-acyltransferase (decarboxylating) (EC 2.3.1.0), no gene assigned.
- NADPH + H+ + 6-methyl-3-oxo-octanoyl-ACP ⇌ NADP + 6-methyl-3-hydroxy-octanoyl-ACP in the cytosol. 6-methyl-3-oxo-octanoyl-ACP:NADP+ oxidoreductase (EC 1.1.1.0), encoded by BI88_RS04625 and BI88_RS05065.
- 6-methyl-3-hydroxy-octanoyl-ACP → H2O + 6-methyl-trans-oct-2-enoyl-ACP in the cytosol. 6-methyl-3-hydroxy-octanoyl-ACP hydro-lyase (EC 4.2.1.0), no gene assigned.
- NADH + H+ + 6-methyl-trans-oct-2-enoyl-ACP → NAD + 6-methyl-octanoyl-ACP in the cytosol. 6-methyl-trans-oct-2-enoyl-ACP:NAD+ oxidoreductase (A-specific) (EC 1.3.1.0), no gene assigned.
- Malonyl-acyl-carrierprotein- + 6-methyl-octanoyl-ACP → CO2 + ACP + 8-methyl-3-oxo-decanoyl-ACP in the cytosol. 6-methyl-octanoyl-ACP:malonyl-[acyl-carrier-protein] C-acyltransferase (decarboxylating) (EC 2.3.1.0), no gene assigned.
- NADPH + H+ + 8-methyl-3-oxo-decanoyl-ACP ⇌ NADP + 8-methyl-3-hydroxy-decanoyl-ACP in the cytosol. 8-methyl-3-oxo-decanoyl-ACP:NADP+ oxidoreductase (EC 1.1.1.0), encoded by BI88_RS04625 and BI88_RS05065.
- 8-methyl-3-hydroxy-decanoyl-ACP → H2O + 8-methyl-trans-dec-2-enoyl-ACP in the cytosol. 8-methyl-3-hydroxy-decanoyl-ACP hydro-lyase (EC 4.2.1.0), no gene assigned.
- NADH + H+ + 8-methyl-trans-dec-2-enoyl-ACP → NAD + 8-methyl-decanoyl-ACP in the cytosol. 8-methyl-trans-dec-2-enoyl-ACP:NAD+ oxidoreductase (A-specific) (EC 1.3.1.0), no gene assigned.
- Malonyl-acyl-carrierprotein- + 8-methyl-decanoyl-ACP → CO2 + ACP + 10-methyl-3-oxo-dodecanoyl-ACP in the cytosol. 8-methyl-decanoyl-ACP:malonyl-[acyl-carrier-protein] C-acyltransferase (decarboxylating) (EC 2.3.1.0), no gene assigned.
- NADPH + H+ + 10-methyl-3-oxo-dodecanoyl-ACP ⇌ NADP + 10-methyl-3-hydroxy-dodecanoyl-ACP in the cytosol. 10-methyl-3-oxo-dodecanoyl-ACP:NADP+ oxidoreductase (EC 1.1.1.0), encoded by BI88_RS04625 and BI88_RS05065.
- 10-methyl-3-hydroxy-dodecanoyl-ACP → H2O + 10-methyl-trans-dodec-2-enoyl-ACP in the cytosol. 10-methyl-3-hydroxy-dodecanoyl-ACP hydro-lyase (EC 4.2.1.0), no gene assigned.
- NADH + H+ + 10-methyl-trans-dodec-2-enoyl-ACP → NAD + 10-methyl-dodecanoyl-ACP in the cytosol. 10-methyl-trans-dodec-2-enoyl-ACP:NAD+ oxidoreductase (A-specific) (EC 1.3.1.0), no gene assigned.
- Malonyl-acyl-carrierprotein- + 10-methyl-dodecanoyl-ACP → CO2 + ACP + 12-methyl-3-oxo-tetra-decanoyl-ACP in the cytosol. 10-methyl-dodecanoyl-ACP:malonyl-[acyl-carrier-protein] C-acyltransferase (decarboxylating) (EC 2.3.1.0), no gene assigned.
- NADPH + H+ + 12-methyl-3-oxo-tetra-decanoyl-ACP ⇌ NADP + 12-methyl-3-hydroxy-tetra-decanoyl-ACP in the cytosol. 12-methyl-3-oxo-tetra-decanoyl-ACP:NADP+ oxidoreductase (EC 1.1.1.0), encoded by BI88_RS04625 and BI88_RS05065.
- 12-methyl-3-hydroxy-tetra-decanoyl-ACP → H2O + 12-methyl-trans-tetra-dec-2-enoyl-ACP in the cytosol. 12-methyl-3-hydroxy-tetra-decanoyl-ACP hydro-lyase (EC 4.2.1.0), no gene assigned.
- NADH + H+ + 12-methyl-trans-tetra-dec-2-enoyl-ACP → NAD + 12-methyl-tetra-decanoyl-ACP in the cytosol. 12-methyl-trans-tetra-dec-2-enoyl-ACP:NAD+ oxidoreductase (A-specific) (EC 1.3.1.0), no gene assigned.
- Malonyl-acyl-carrierprotein- + 12-methyl-tetra-decanoyl-ACP → CO2 + ACP + 14-methyl-3-oxo-hexa-decanoyl-ACP in the cytosol. 12-methyl-tetra-decanoyl-ACP:malonyl-[acyl-carrier-protein] C-acyltransferase (decarboxylating) (EC 2.3.1.0), no gene assigned.
- NADPH + H+ + 14-methyl-3-oxo-hexa-decanoyl-ACP ⇌ NADP + 14-methyl-3-hydroxy-hexa-decanoyl-ACP in the cytosol. 14-methyl-3-oxo-hexa-decanoyl-ACP:NADP+ oxidoreductase (EC 1.1.1.0), encoded by BI88_RS04625 and BI88_RS05065.
- 14-methyl-3-hydroxy-hexa-decanoyl-ACP → H2O + 14-methyl-trans-hexa-dec-2-enoyl-ACP in the cytosol. 14-methyl-3-hydroxy-hexa-decanoyl-ACP hydro-lyase (EC 4.2.1.0), no gene assigned.
- NADH + H+ + 14-methyl-trans-hexa-dec-2-enoyl-ACP → NAD + 14-methyl-hexa-decanoyl-ACP in the cytosol. 14-methyl-trans-hexa-dec-2-enoyl-ACP:NAD+ oxidoreductase (A-specific) (EC 1.3.1.0), no gene assigned.
- CoA + 2 H+ + 14-methyl-hexa-decanoyl-ACP → fa12coa + ACP in the cytosol. 14-methyl-hexa-decanoyl-ACP:[acyl-carrier-protein] transferase (EC 2.3.1.0), no gene assigned.
- NADPH + H+ + 15-methyl-3-oxo-hexa-decanoyl-ACP ⇌ NADP + 15-methyl-3-hydroxy-hexa-decanoyl-ACP in the cytosol. 15-methyl-3-oxo-hexa-decanoyl-ACP:NADP+ oxidoreductase (EC 1.1.1.0), encoded by BI88_RS04625 and BI88_RS05065.
- 15-methyl-3-hydroxy-hexa-decanoyl-ACP → H2O + 15-methyl-trans-hexa-dec-2-enoyl-ACP in the cytosol. 15-methyl-3-hydroxy-hexa-decanoyl-ACP hydro-lyase (EC 4.2.1.0), no gene assigned.
- NADH + H+ + 15-methyl-trans-hexa-dec-2-enoyl-ACP → NAD + 15-methyl-hexa-decanoyl-ACP in the cytosol. 15-methyl-trans-hexa-dec-2-enoyl-ACP:NAD+ oxidoreductase (A-specific) (EC 1.3.1.0), no gene assigned.
- CoA + 2 H+ + 15-methyl-hexa-decanoyl-ACP → fa11coa + ACP in the cytosol. 15-methyl-hexa-decanoyl-ACP:[acyl-carrier-protein] transferase (EC 2.3.1.0), no gene assigned.
- H2O + trdox + Peptide-L-methionine ⇌ trdrd + Peptide-L-methionine (R)-S-oxide in the cytosol. peptide-methionine:thioredoxin-disulfide S-oxidoreductase (EC 1.8.4.12), encoded by BI88_RS05855.
- H2O2 + trdrd → 2 H2O + trdox in the cytosol. hydrogen peroxide reductase (thioredoxin) (EC 1.11.1.-), encoded by BI88_RS11310 and BI88_RS11545.
- TPP + ALCTT ⇌ Pyruvate + 2-Hydroxyethyl-ThPP in the cytosol. 2-Acetolactate pyruvate-lyase (carboxylating) (EC 2.2.1.6), encoded by BI88_RS06880 and BI88_RS06885.
- 2-Oxobutyrate + 2-Hydroxyethyl-ThPP ⇌ TPP + 2-Aceto-2-hydroxybutanoate in the cytosol. (S)-2-Aceto-2-hydroxybutanoate pyruvate-lyase (carboxylating) (EC 2.2.1.6), encoded by BI88_RS06880 and BI88_RS06885.
- H+ + 5-Methylthioadenosine + L-Homoserine → H2O + S-Adenosyl-L-methionine in the cytosol. S-Adenosyl-L-methionine hydrolase (EC 3.3.1.2), no gene assigned.
- S-Adenosyl-L-methionine + Putrescine → CO2 + 5-Methylthioadenosine + Spermidine in the cytosol. Spermidine synthase, no gene assigned.